# Metabolic pathways - Thermincola carboxydiphila (part 1 of 5)
KEGG pathway tjr01100
Organism: Thermincola carboxydiphila (Prokaryotes > Bacteria > Clostridia > Thermincola)
The steps and any description are KEGG's general ones. This genome's genes are matched to them by orthology.
Class: Pathway map

Fatty acid biosynthesis, elongation (module M00083, complete in this genome)
(1) Acetyl-[acyl-carrier protein] + Malonyl-[acyl-carrier protein] <=> Acetoacetyl-[acp]. Acetyl-[acyl-carrier protein] + Malonyl-[acyl-carrier protein] <=> Acetoacetyl-[acp] + CO2 + Acyl-carrier protein (R04355, EC 2.3.1.179). Catalysed by 3-oxoacyl-[acyl-carrier-protein] synthase II: TherJR_2071.
(2) Acetoacetyl-[acp] <=> (3R)-3-Hydroxybutanoyl-[acyl-carrier protein]. (3R)-3-Hydroxybutanoyl-[acyl-carrier protein] + NADP+ <=> Acetoacetyl-[acp] + NADPH + H+ (R04533, EC 1.1.1.100). Catalysed by 3-oxoacyl-[acyl-carrier protein] reductase: TherJR_2074.
(3) (3R)-3-Hydroxybutanoyl-[acyl-carrier protein] <=> But-2-enoyl-[acyl-carrier protein]. (3R)-3-Hydroxybutanoyl-[acyl-carrier protein] <=> But-2-enoyl-[acyl-carrier protein] + H2O (R04428, EC 4.2.1.59). Catalysed by 3-hydroxyacyl-[acyl-carrier-protein] dehydratase: TherJR_2822.
(4) But-2-enoyl-[acyl-carrier protein] <=> Butyryl-[acp]. Butyryl-[acp] + NAD+ <=> But-2-enoyl-[acyl-carrier protein] + NADH + H+ (R04429, EC 1.3.1.9). Catalysed by enoyl-[acyl-carrier protein] reductase II: TherJR_2076.
(5) Butyryl-[acp] + Malonyl-[acyl-carrier protein] <=> 3-Oxohexanoyl-[acp]. Butyryl-[acp] + Malonyl-[acyl-carrier protein] <=> 3-Oxohexanoyl-[acp] + CO2 + Acyl-carrier protein (R04952, EC 2.3.1.179). Catalysed by 3-oxoacyl-[acyl-carrier-protein] synthase II: TherJR_2071.
(6) 3-Oxohexanoyl-[acp] <=> (3R)-3-Hydroxyhexanoyl-[acyl-carrier protein]. (3R)-3-Hydroxyhexanoyl-[acyl-carrier protein] + NADP+ <=> 3-Oxohexanoyl-[acp] + NADPH + H+ (R04953, EC 1.1.1.100). Catalysed by 3-oxoacyl-[acyl-carrier protein] reductase: TherJR_2074.
(7) (3R)-3-Hydroxyhexanoyl-[acyl-carrier protein] <=> trans-Hex-2-enoyl-[acp]. (3R)-3-Hydroxyhexanoyl-[acyl-carrier protein] <=> trans-Hex-2-enoyl-[acp] + H2O (R04954, EC 4.2.1.59). Catalysed by 3-hydroxyacyl-[acyl-carrier-protein] dehydratase: TherJR_2822.
(8) trans-Hex-2-enoyl-[acp] <=> Hexanoyl-[acp]. Hexanoyl-[acp] + NAD+ <=> trans-Hex-2-enoyl-[acp] + NADH + H+ (R04955, EC 1.3.1.9). Catalysed by enoyl-[acyl-carrier protein] reductase II: TherJR_2076.
(9) Hexanoyl-[acp] + Malonyl-[acyl-carrier protein] <=> 3-Oxooctanoyl-[acp]. Hexanoyl-[acp] + Malonyl-[acyl-carrier protein] <=> 3-Oxooctanoyl-[acp] + CO2 + Acyl-carrier protein (R04957, EC 2.3.1.179). Catalysed by 3-oxoacyl-[acyl-carrier-protein] synthase II: TherJR_2071.
(10) 3-Oxooctanoyl-[acp] <=> (3R)-3-Hydroxyoctanoyl-[acyl-carrier protein]. (3R)-3-Hydroxyoctanoyl-[acyl-carrier protein] + NADP+ <=> 3-Oxooctanoyl-[acp] + NADPH + H+ (R04536, EC 1.1.1.100). Catalysed by 3-oxoacyl-[acyl-carrier protein] reductase: TherJR_2074.
(11) (3R)-3-Hydroxyoctanoyl-[acyl-carrier protein] <=> trans-Oct-2-enoyl-[acp]. (3R)-3-Hydroxyoctanoyl-[acyl-carrier protein] <=> trans-Oct-2-enoyl-[acp] + H2O (R04537, EC 4.2.1.59). Catalysed by 3-hydroxyacyl-[acyl-carrier-protein] dehydratase: TherJR_2822.
(12) trans-Oct-2-enoyl-[acp] <=> Octanoyl-[acp]. Octanoyl-[acp] + NAD+ <=> trans-Oct-2-enoyl-[acp] + NADH + H+ (R04958, EC 1.3.1.9). Catalysed by enoyl-[acyl-carrier protein] reductase II: TherJR_2076.
(13) Octanoyl-[acp] + Malonyl-[acyl-carrier protein] <=> 3-Oxodecanoyl-[acp]. Octanoyl-[acp] + Malonyl-[acyl-carrier protein] <=> 3-Oxodecanoyl-[acp] + CO2 + Acyl-carrier protein (R04960, EC 2.3.1.179). Catalysed by 3-oxoacyl-[acyl-carrier-protein] synthase II: TherJR_2071.
(14) 3-Oxodecanoyl-[acp] <=> (3R)-3-Hydroxydecanoyl-[acyl-carrier protein]. (3R)-3-Hydroxydecanoyl-[acyl-carrier protein] + NADP+ <=> 3-Oxodecanoyl-[acp] + NADPH (R04534, EC 1.1.1.100). Catalysed by 3-oxoacyl-[acyl-carrier protein] reductase: TherJR_2074.
(15) (3R)-3-Hydroxydecanoyl-[acyl-carrier protein] <=> trans-Dec-2-enoyl-[acp]. (3R)-3-Hydroxydecanoyl-[acyl-carrier protein] <=> trans-Dec-2-enoyl-[acp] + H2O (R04535, EC 4.2.1.59). Catalysed by 3-hydroxyacyl-[acyl-carrier-protein] dehydratase: TherJR_2822.
(16) trans-Dec-2-enoyl-[acp] <=> Decanoyl-[acp]. Decanoyl-[acp] + NAD+ <=> trans-Dec-2-enoyl-[acp] + NADH + H+ (R04961, EC 1.3.1.9). Catalysed by enoyl-[acyl-carrier protein] reductase II: TherJR_2076.
(17) Decanoyl-[acp] + Malonyl-[acyl-carrier protein] <=> 3-Oxododecanoyl-[acp]. Decanoyl-[acp] + Malonyl-[acyl-carrier protein] <=> 3-Oxododecanoyl-[acp] + CO2 + Acyl-carrier protein (R04963, EC 2.3.1.179). Catalysed by 3-oxoacyl-[acyl-carrier-protein] synthase II: TherJR_2071.
(18) 3-Oxododecanoyl-[acp] <=> (3R)-3-Hydroxydodecanoyl-[acyl-carrier protein]. (3R)-3-Hydroxydodecanoyl-[acyl-carrier protein] + NADP+ <=> 3-Oxododecanoyl-[acp] + NADPH + H+ (R04964, EC 1.1.1.100). Catalysed by 3-oxoacyl-[acyl-carrier protein] reductase: TherJR_2074.
(19) (3R)-3-Hydroxydodecanoyl-[acyl-carrier protein] <=> trans-Dodec-2-enoyl-[acp]. (3R)-3-Hydroxydodecanoyl-[acyl-carrier protein] <=> trans-Dodec-2-enoyl-[acp] + H2O (R04965, EC 4.2.1.59). Catalysed by 3-hydroxyacyl-[acyl-carrier-protein] dehydratase: TherJR_2822.
(20) trans-Dodec-2-enoyl-[acp] <=> Dodecanoyl-[acyl-carrier protein]. Dodecanoyl-[acyl-carrier protein] + NAD+ <=> trans-Dodec-2-enoyl-[acp] + NADH + H+ (R04724, EC 1.3.1.9). Catalysed by enoyl-[acyl-carrier protein] reductase II: TherJR_2076.
(21) Dodecanoyl-[acyl-carrier protein] + Malonyl-[acyl-carrier protein] <=> 3-Oxotetradecanoyl-[acp]. Dodecanoyl-[acyl-carrier protein] + Malonyl-[acyl-carrier protein] <=> 3-Oxotetradecanoyl-[acp] + CO2 + Acyl-carrier protein (R04726, EC 2.3.1.179). Catalysed by 3-oxoacyl-[acyl-carrier-protein] synthase II: TherJR_2071.
(22) 3-Oxotetradecanoyl-[acp] <=> (3R)-3-Hydroxytetradecanoyl-[acyl-carrier protein]. (3R)-3-Hydroxytetradecanoyl-[acyl-carrier protein] + NADP+ <=> 3-Oxotetradecanoyl-[acp] + NADPH + H+ (R04566, EC 1.1.1.100). Catalysed by 3-oxoacyl-[acyl-carrier protein] reductase: TherJR_2074.
(23) (3R)-3-Hydroxytetradecanoyl-[acyl-carrier protein] <=> trans-Tetradec-2-enoyl-[acp]. (3R)-3-Hydroxytetradecanoyl-[acyl-carrier protein] <=> trans-Tetradec-2-enoyl-[acp] + H2O (R04568, EC 4.2.1.59). Catalysed by 3-hydroxyacyl-[acyl-carrier-protein] dehydratase: TherJR_2822.
(24) trans-Tetradec-2-enoyl-[acp] <=> Tetradecanoyl-[acp]. Tetradecanoyl-[acp] + NAD+ <=> trans-Tetradec-2-enoyl-[acp] + NADH + H+ (R04966, EC 1.3.1.9). Catalysed by enoyl-[acyl-carrier protein] reductase II: TherJR_2076.
(25) Tetradecanoyl-[acp] + Malonyl-[acyl-carrier protein] <=> 3-Oxohexadecanoyl-[acp]. Tetradecanoyl-[acp] + Malonyl-[acyl-carrier protein] <=> 3-Oxohexadecanoyl-[acp] + CO2 + Acyl-carrier protein (R04968, EC 2.3.1.179). Catalysed by 3-oxoacyl-[acyl-carrier-protein] synthase II: TherJR_2071.
(26) 3-Oxohexadecanoyl-[acp] <=> (3R)-3-Hydroxypalmitoyl-[acyl-carrier protein]. (3R)-3-Hydroxypalmitoyl-[acyl-carrier protein] + NADP+ <=> 3-Oxohexadecanoyl-[acp] + NADPH + H+ (R04543, EC 1.1.1.100). Catalysed by 3-oxoacyl-[acyl-carrier protein] reductase: TherJR_2074.
(27) (3R)-3-Hydroxypalmitoyl-[acyl-carrier protein] <=> trans-Hexadec-2-enoyl-[acp]. (3R)-3-Hydroxypalmitoyl-[acyl-carrier protein] <=> trans-Hexadec-2-enoyl-[acp] + H2O (R04544, EC 4.2.1.59). Catalysed by 3-hydroxyacyl-[acyl-carrier-protein] dehydratase: TherJR_2822.
(28) trans-Hexadec-2-enoyl-[acp] <=> Hexadecanoyl-[acp]. Hexadecanoyl-[acp] + NAD+ <=> trans-Hexadec-2-enoyl-[acp] + NADH + H+ (R04969, EC 1.3.1.9). Catalysed by enoyl-[acyl-carrier protein] reductase II: TherJR_2076.

Valine/isoleucine biosynthesis, pyruvate => valine / 2-oxobutanoate => isoleucine (module M00019, complete in this genome)
(1) Pyruvate <=> (S)-2-Acetolactate. (S)-2-Acetolactate + CO2 <=> 2 Pyruvate (R00226, EC 2.2.1.6). Catalysed by acetolactate synthase I/II/III large subunit: TherJR_0360; acetolactate synthase I/III small subunit: TherJR_0361.
(2) (S)-2-Acetolactate <=> 3-Hydroxy-3-methyl-2-oxobutanoic acid (R05071, EC 1.1.1.86). Catalysed by ketol-acid reductoisomerase: TherJR_0362.
(3) 3-Hydroxy-3-methyl-2-oxobutanoic acid => (R)-2,3-Dihydroxy-3-methylbutanoate. (R)-2,3-Dihydroxy-3-methylbutanoate + NADP+ <=> 3-Hydroxy-3-methyl-2-oxobutanoic acid + NADPH + H+ (R04440, EC 1.1.1.86). Catalysed by ketol-acid reductoisomerase: TherJR_0362.
* Alternative to steps 2-3: (S)-2-Acetolactate => (R)-2,3-Dihydroxy-3-methylbutanoate. (R)-2,3-Dihydroxy-3-methylbutanoate + NADP+ <=> (S)-2-Acetolactate + NADPH + H+ (R04439, EC 1.1.1.86). Catalysed by ketol-acid reductoisomerase: TherJR_0362.
(4) (R)-2,3-Dihydroxy-3-methylbutanoate <=> 3-Methyl-2-oxobutanoic acid. (R)-2,3-Dihydroxy-3-methylbutanoate <=> 3-Methyl-2-oxobutanoic acid + H2O (R04441, EC 4.2.1.9). Catalysed by dihydroxy-acid dehydratase: TherJR_0359.
(5) 3-Methyl-2-oxobutanoic acid <=> L-Valine. L-Valine + 2-Oxoglutarate <=> 3-Methyl-2-oxobutanoic acid + L-Glutamate (R01214, EC 2.6.1.42). Catalysed by branched-chain amino acid aminotransferase: TherJR_0358, TherJR_2969.
(6) New starting compound: 2-Oxobutanoate <=> (S)-2-Aceto-2-hydroxybutanoate. Pyruvate + 2-Oxobutanoate <=> (S)-2-Aceto-2-hydroxybutanoate + CO2 (R08648, EC 2.2.1.6). Catalysed by acetolactate synthase I/II/III large subunit: TherJR_0360; acetolactate synthase I/III small subunit: TherJR_0361.
(7) (S)-2-Aceto-2-hydroxybutanoate <=> (R)-3-Hydroxy-3-methyl-2-oxopentanoate (R05069, EC 1.1.1.86). Catalysed by ketol-acid reductoisomerase: TherJR_0362.
(8) (R)-3-Hydroxy-3-methyl-2-oxopentanoate => (R)-2,3-Dihydroxy-3-methylpentanoate. (R)-2,3-Dihydroxy-3-methylpentanoate + NADP+ <=> (R)-3-Hydroxy-3-methyl-2-oxopentanoate + NADPH + H+ (R05068, EC 1.1.1.86). Catalysed by ketol-acid reductoisomerase: TherJR_0362.
(9) (R)-2,3-Dihydroxy-3-methylpentanoate <=> (S)-3-Methyl-2-oxopentanoic acid. (R)-2,3-Dihydroxy-3-methylpentanoate <=> (S)-3-Methyl-2-oxopentanoic acid + H2O (R05070, EC 4.2.1.9). Catalysed by dihydroxy-acid dehydratase: TherJR_0359.
(10) (S)-3-Methyl-2-oxopentanoic acid <=> L-Isoleucine. L-Isoleucine + 2-Oxoglutarate <=> (S)-3-Methyl-2-oxopentanoic acid + L-Glutamate (R02199, EC 2.6.1.42). Catalysed by branched-chain amino acid aminotransferase: TherJR_0358, TherJR_2969.

Histidine biosynthesis, PRPP => histidine (module M00026, complete in this genome)
(1) 5-Phospho-alpha-D-ribose 1-diphosphate <=> 1-(5-Phospho-D-ribosyl)-ATP. 1-(5-Phospho-D-ribosyl)-ATP + Diphosphate <=> ATP + 5-Phospho-alpha-D-ribose 1-diphosphate (R01071, EC 2.4.2.17). Catalysed by ATP phosphoribosyltransferase: TherJR_0835; ATP phosphoribosyltransferase regulatory subunit: TherJR_0834.
(2) 1-(5-Phospho-D-ribosyl)-ATP <=> Phosphoribosyl-AMP. 1-(5-Phospho-D-ribosyl)-ATP + H2O <=> Phosphoribosyl-AMP + Diphosphate (R04035, EC 3.6.1.31). Catalysed by phosphoribosyl-AMP cyclohydrolase / phosphoribosyl-ATP pyrophosphohydrolase: TherJR_0842.
(3) Phosphoribosyl-AMP <=> 5-(5-Phospho-D-ribosylaminoformimino)-1-(5-phosphoribosyl)-imidazole-4-carboxamide. Phosphoribosyl-AMP + H2O <=> 5-(5-Phospho-D-ribosylaminoformimino)-1-(5-phosphoribosyl)-imidazole-4-carboxamide (R04037, EC 3.5.4.19). Catalysed by phosphoribosyl-AMP cyclohydrolase / phosphoribosyl-ATP pyrophosphohydrolase: TherJR_0842.
(4) 5-(5-Phospho-D-ribosylaminoformimino)-1-(5-phosphoribosyl)-imidazole-4-carboxamide <=> N-(5'-Phospho-D-1'-ribulosylformimino)-5-amino-1-(5''-phospho-D-ribosyl)-4-imidazolecarboxamide (R04640, EC 5.3.1.16). Catalysed by phosphoribosylformimino-5-aminoimidazole carboxamide ribotide isomerase: TherJR_0840.
(5) N-(5'-Phospho-D-1'-ribulosylformimino)-5-amino-1-(5''-phospho-D-ribosyl)-4-imidazolecarboxamide <=> D-erythro-1-(Imidazol-4-yl)glycerol 3-phosphate. N-(5'-Phospho-D-1'-ribulosylformimino)-5-amino-1-(5''-phospho-D-ribosyl)-4-imidazolecarboxamide + L-Glutamine <=> D-erythro-1-(Imidazol-4-yl)glycerol 3-phosphate + 1-(5'-Phosphoribosyl)-5-amino-4-imidazolecarboxamide + L-Glutamate (R04558, EC 4.3.2.10). Catalysed by imidazole glycerol-phosphate synthase subunit HisF: TherJR_0841; imidazole glycerol-phosphate synthase subunit HisH: TherJR_0839.
(6) D-erythro-1-(Imidazol-4-yl)glycerol 3-phosphate <=> 3-(Imidazol-4-yl)-2-oxopropyl phosphate. D-erythro-1-(Imidazol-4-yl)glycerol 3-phosphate <=> 3-(Imidazol-4-yl)-2-oxopropyl phosphate + H2O (R03457, EC 4.2.1.19). Catalysed by imidazoleglycerol-phosphate dehydratase: TherJR_0838.
(7) 3-(Imidazol-4-yl)-2-oxopropyl phosphate <=> L-Histidinol phosphate. L-Histidinol phosphate + 2-Oxoglutarate <=> 3-(Imidazol-4-yl)-2-oxopropyl phosphate + L-Glutamate (R03243, EC 2.6.1.9). Catalysed by histidinol-phosphate aminotransferase: TherJR_0837.
(8) L-Histidinol phosphate <=> L-Histidinol. L-Histidinol phosphate + H2O <=> L-Histidinol + Orthophosphate (R03013, EC 3.1.3.15). Catalysed by histidinol-phosphatase (PHP family): TherJR_0639, TherJR_1575, TherJR_2172.
(9) L-Histidinol <=> L-Histidinal. L-Histidinol + NAD+ <=> L-Histidinal + NADH + H+ (R03012, EC 1.1.1.23). Catalysed by histidinol dehydrogenase: TherJR_0836.
(10) L-Histidinal <=> L-Histidine. L-Histidinal + H2O + NAD+ <=> L-Histidine + NADH + H+ (R01163, EC 1.1.1.23). Catalysed by histidinol dehydrogenase: TherJR_0836.

Glycolysis (Embden-Meyerhof pathway), glucose => pyruvate (module M00001, complete in this genome)
(1) alpha-D-Glucose <=> alpha-D-Glucose 6-phosphate. ATP + alpha-D-Glucose <=> ADP + alpha-D-Glucose 6-phosphate (R01786, EC 2.7.1.2). Catalysed by glucokinase: TherJR_2721.
(2) alpha-D-Glucose 6-phosphate <=> D-Fructose 6-phosphate (R13199, EC 5.3.1.9). Catalysed by glucose/mannose-6-phosphate isomerase: TherJR_2723.
(3) D-Fructose 6-phosphate <=> D-Fructose 1,6-bisphosphate. ATP + D-Fructose 6-phosphate <=> ADP + D-Fructose 1,6-bisphosphate (R00756, EC 2.7.1.11). Catalysed by 6-phosphofructokinase 1: TherJR_2326; ATP-dependent phosphofructokinase / diphosphate-dependent phosphofructokinase: TherJR_2349.
(4) D-Fructose 1,6-bisphosphate <=> Glycerone phosphate + D-Glyceraldehyde 3-phosphate (R01068, EC 4.1.2.13). Catalysed by fructose-bisphosphate aldolase, class II: TherJR_2917.
(5) Glycerone phosphate <=> D-Glyceraldehyde 3-phosphate. D-Glyceraldehyde 3-phosphate <=> Glycerone phosphate (R01015, EC 5.3.1.1). Catalysed by triosephosphate isomerase (TIM): TherJR_2709.
(6) D-Glyceraldehyde 3-phosphate <=> 3-Phospho-D-glyceroyl phosphate. D-Glyceraldehyde 3-phosphate + Orthophosphate + NAD+ <=> 3-Phospho-D-glyceroyl phosphate + NADH + H+ (R01061, EC 1.2.1.12). Catalysed by glyceraldehyde 3-phosphate dehydrogenase (phosphorylating): TherJR_2711.
(7) 3-Phospho-D-glyceroyl phosphate <=> 3-Phospho-D-glycerate. ATP + 3-Phospho-D-glycerate <=> ADP + 3-Phospho-D-glyceroyl phosphate (R01512, EC 2.7.2.3). Catalysed by phosphoglycerate kinase: TherJR_2710.
(8) 3-Phospho-D-glycerate <=> 2-Phospho-D-glycerate. 2-Phospho-D-glycerate <=> 3-Phospho-D-glycerate (R01518, EC 5.4.2.12). Catalysed by 2,3-bisphosphoglycerate-independent phosphoglycerate mutase: TherJR_2708.
(9) 2-Phospho-D-glycerate <=> Phosphoenolpyruvate. 2-Phospho-D-glycerate <=> Phosphoenolpyruvate + H2O (R00658, EC 4.2.1.11). Catalysed by enolase 1/2/3: TherJR_2707.
(10) Phosphoenolpyruvate <=> Pyruvate. ATP + Pyruvate <=> ADP + Phosphoenolpyruvate (R00200, EC 2.7.1.40). Catalysed by pyruvate kinase: TherJR_2325.

Lysine biosynthesis, DAP aminotransferase pathway, aspartate => lysine (module M00527, complete in this genome)
(1) L-Aspartate <=> 4-Phospho-L-aspartate. ATP + L-Aspartate <=> ADP + 4-Phospho-L-aspartate (R00480, EC 2.7.2.4). Catalysed by aspartate kinase: TherJR_0357, TherJR_1400.
(2) 4-Phospho-L-aspartate <=> L-Aspartate 4-semialdehyde. L-Aspartate 4-semialdehyde + Orthophosphate + NADP+ <=> 4-Phospho-L-aspartate + NADPH + H+ (R02291, EC 1.2.1.11). Catalysed by aspartate-semialdehyde dehydrogenase: TherJR_1399.
(3) L-Aspartate 4-semialdehyde <=> (2S,4S)-4-Hydroxy-2,3,4,5-tetrahydrodipicolinate. L-Aspartate 4-semialdehyde + Pyruvate <=> (2S,4S)-4-Hydroxy-2,3,4,5-tetrahydrodipicolinate + H2O (R10147, EC 4.3.3.7). Catalysed by 4-hydroxy-tetrahydrodipicolinate synthase: TherJR_1401.
(4) (2S,4S)-4-Hydroxy-2,3,4,5-tetrahydrodipicolinate <=> 2,3,4,5-Tetrahydrodipicolinate. 2,3,4,5-Tetrahydrodipicolinate + NAD+ + H2O <=> (2S,4S)-4-Hydroxy-2,3,4,5-tetrahydrodipicolinate + NADH + H+ (R04198, EC 1.17.1.8). Catalysed by 4-hydroxy-tetrahydrodipicolinate reductase: TherJR_1396. Alternatively: 2,3,4,5-Tetrahydrodipicolinate + NADP+ + H2O <=> (2S,4S)-4-Hydroxy-2,3,4,5-tetrahydrodipicolinate + NADPH + H+ (R04199, EC 1.17.1.8). Catalysed by 4-hydroxy-tetrahydrodipicolinate reductase: TherJR_1396.
(5) 2,3,4,5-Tetrahydrodipicolinate <=> LL-2,6-Diaminoheptanedioate. LL-2,6-Diaminoheptanedioate + 2-Oxoglutarate <=> 2,3,4,5-Tetrahydrodipicolinate + L-Glutamate + H2O (R07613, EC 2.6.1.83). Catalysed by LL-diaminopimelate aminotransferase: TherJR_1284, TherJR_1813.
(6) LL-2,6-Diaminoheptanedioate <=> meso-2,6-Diaminoheptanedioate (R02735, EC 5.1.1.7). Catalysed by diaminopimelate epimerase: TherJR_1814.
(7) meso-2,6-Diaminoheptanedioate <=> L-Lysine. meso-2,6-Diaminoheptanedioate <=> L-Lysine + CO2 (R00451, EC 4.1.1.20). Catalysed by diaminopimelate decarboxylase: TherJR_1641.

Reductive acetyl-CoA pathway (Wood-Ljungdahl pathway) (module M00377, complete in this genome)
(1) CO2 <=> CO. CO + H2O + 2 Oxidized ferredoxin <=> CO2 + 2 Reduced ferredoxin + 2 H+ (R07157, EC 1.2.7.4). Catalysed by anaerobic carbon-monoxide dehydrogenase iron sulfur subunit: TherJR_0713, TherJR_1938, TherJR_2508, TherJR_2960; anaerobic carbon-monoxide dehydrogenase catalytic subunit: TherJR_1157, TherJR_1937, TherJR_2144, TherJR_2959.
(2) From the substrate of step 1: CO2 <=> Formate. Formate + NADP+ <=> CO2 + NADPH + H+ (R00134, EC 1.17.1.10). Catalysed by formate dehydrogenase (NADP+) alpha subunit: TherJR_0670, TherJR_0942.
(3) Formate + Tetrahydrofolate <=> 10-Formyltetrahydrofolate. Tetrahydrofolate + Formate + ATP <=> ADP + Orthophosphate + 10-Formyltetrahydrofolate (R00943, EC 6.3.4.3). Catalysed by methylenetetrahydrofolate dehydrogenase (NADP+) / methenyltetrahydrofolate cyclohydrolase / formyltetrahydrofolate synthetase: TherJR_0208.
(4) 10-Formyltetrahydrofolate <=> 5,10-Methenyltetrahydrofolate. 5,10-Methenyltetrahydrofolate + H2O <=> 10-Formyltetrahydrofolate + H+ (R01655, EC 3.5.4.9). Catalysed by methylenetetrahydrofolate dehydrogenase (NADP+) / methenyltetrahydrofolate cyclohydrolase / formyltetrahydrofolate synthetase: TherJR_0208; methylenetetrahydrofolate dehydrogenase (NADP+) / methenyltetrahydrofolate cyclohydrolase: TherJR_1706, TherJR_1709.
(5) 5,10-Methenyltetrahydrofolate <=> 5,10-Methylenetetrahydrofolate. 5,10-Methylenetetrahydrofolate + NADP+ <=> 5,10-Methenyltetrahydrofolate + NADPH (R01220, EC 1.5.1.5). Catalysed by methylenetetrahydrofolate dehydrogenase (NADP+) / methenyltetrahydrofolate cyclohydrolase / formyltetrahydrofolate synthetase: TherJR_0208; methylenetetrahydrofolate dehydrogenase (NADP+) / methenyltetrahydrofolate cyclohydrolase: TherJR_1706, TherJR_1709.
(6) 5,10-Methylenetetrahydrofolate <=> 5-Methyltetrahydrofolate. 5-Methyltetrahydrofolate + NAD+ <=> 5,10-Methylenetetrahydrofolate + NADH + H+ (R07168, EC 1.5.1.54). Catalysed by methylenetetrahydrofolate reductase (NADH): TherJR_1165, TherJR_2661.
(7) CO + 5-Methyltetrahydrofolate => Tetrahydrofolate + Acetyl-CoA. 5-Methyltetrahydrofolate + Co(I) corrinoid protein + H+ <=> Methyl-Co(III) corrinoid protein + Tetrahydrofolate (R02289, EC 2.1.1.258, 2.1.1.378). Catalysed by 5-methyltetrahydrofolate corrinoid/iron sulfur protein methyltransferase: TherJR_1161, TherJR_2629; [methyl-Co(III) glycine betaine-specific corrinoid protein]---tetrahydrofolate methyltransferase: TherJR_2947. Then: Acetyl-CoA + Co(I) corrinoid protein + H+ <=> CO + Methyl-Co(III) corrinoid protein + CoA (R08433, EC 2.3.1.169). Catalysed by acetyl-CoA synthase: TherJR_1158. Alternatively: Tetrahydrofolate + Acetyl-CoA <=> 5-Methyltetrahydrofolate + CoA + CO (R10243, EC 2.1.1.258, 2.3.1.169). Catalysed by acetyl-CoA decarbonylase/synthase, CODH/ACS complex subunit delta: TherJR_1160; acetyl-CoA decarbonylase/synthase, CODH/ACS complex subunit gamma: TherJR_1159; acetyl-CoA synthase: TherJR_1158; 5-methyltetrahydrofolate corrinoid/iron sulfur protein methyltransferase: TherJR_1161, TherJR_2629.

Shikimate pathway, phosphoenolpyruvate + erythrose-4P => chorismate (module M00022, complete in this genome)
(1) Phosphoenolpyruvate + D-Erythrose 4-phosphate <=> 2-Dehydro-3-deoxy-D-arabino-heptonate 7-phosphate. Phosphoenolpyruvate + D-Erythrose 4-phosphate + H2O <=> 2-Dehydro-3-deoxy-D-arabino-heptonate 7-phosphate + Orthophosphate (R01826, EC 2.5.1.54). Catalysed by 3-deoxy-7-phosphoheptulonate synthase: TherJR_0071, TherJR_1599, TherJR_1600.
(2) 2-Dehydro-3-deoxy-D-arabino-heptonate 7-phosphate <=> 3-Dehydroquinate. 2-Dehydro-3-deoxy-D-arabino-heptonate 7-phosphate <=> 3-Dehydroquinate + Orthophosphate (R03083, EC 4.2.3.4). Catalysed by 3-dehydroquinate synthase: TherJR_1740.
(3) 3-Dehydroquinate <=> 3-Dehydroshikimate. 3-Dehydroquinate <=> 3-Dehydroshikimate + H2O (R03084, EC 4.2.1.10). Catalysed by 3-dehydroquinate dehydratase II: TherJR_1733.
(4) 3-Dehydroshikimate <=> Shikimate. Shikimate + NADP+ <=> 3-Dehydroshikimate + NADPH + H+ (R02413, EC 1.1.1.25). Catalysed by shikimate dehydrogenase: TherJR_1756.
(5) Shikimate <=> Shikimate 3-phosphate. ATP + Shikimate <=> ADP + Shikimate 3-phosphate (R02412, EC 2.7.1.71). Catalysed by shikimate kinase: TherJR_1741.
(6) Shikimate 3-phosphate <=> 5-O-(1-Carboxyvinyl)-3-phosphoshikimate. Phosphoenolpyruvate + Shikimate 3-phosphate <=> Orthophosphate + 5-O-(1-Carboxyvinyl)-3-phosphoshikimate (R03460, EC 2.5.1.19). Catalysed by 3-phosphoshikimate 1-carboxyvinyltransferase: TherJR_1597.
(7) 5-O-(1-Carboxyvinyl)-3-phosphoshikimate <=> Chorismate. 5-O-(1-Carboxyvinyl)-3-phosphoshikimate <=> Chorismate + Orthophosphate (R01714, EC 4.2.3.5). Catalysed by chorismate synthase: TherJR_1742.

Citrate cycle, first carbon oxidation, oxaloacetate => 2-oxoglutarate (module M00010, complete in this genome)
(1) Oxaloacetate + Acetyl-CoA <=> Citrate. Citrate + CoA <=> Acetyl-CoA + H2O + Oxaloacetate (R00351, EC 2.3.3.1). Catalysed by citrate synthase: TherJR_2610.
(2) Citrate <=> Isocitrate. Citrate <=> cis-Aconitate + H2O (R01325, EC 4.2.1.3). Catalysed by aconitate hydratase: TherJR_2355. Then: Isocitrate <=> cis-Aconitate + H2O (R01900, EC 4.2.1.3). Catalysed by aconitate hydratase: TherJR_2355. Alternatively: Citrate <=> Isocitrate (R01324, EC 4.2.1.3). Catalysed by aconitate hydratase: TherJR_2355.
(3) Isocitrate <=> 2-Oxoglutarate. Isocitrate + NADP+ <=> Oxalosuccinate + NADPH + H+ (R01899, EC 1.1.1.42). Catalysed by isocitrate dehydrogenase: TherJR_0875. Then: Oxalosuccinate <=> 2-Oxoglutarate + CO2 (R00268, EC 1.1.1.42). Catalysed by isocitrate dehydrogenase: TherJR_0875. Alternatively: Isocitrate + NADP+ <=> 2-Oxoglutarate + CO2 + NADPH + H+ (R00267, EC 1.1.1.42). Catalysed by isocitrate dehydrogenase: TherJR_0875.

UDP-MurNAc biosynthesis, Fru-6P => UDP-MurNAc (module M00995, complete in this genome)
(1) D-Fructose 6-phosphate <=> D-Glucosamine 6-phosphate. L-Glutamine + D-Fructose 6-phosphate <=> L-Glutamate + D-Glucosamine 6-phosphate (R00768, EC 2.6.1.16). Catalysed by glutamine---fructose-6-phosphate transaminase (isomerizing): TherJR_0380.
(2) D-Glucosamine 6-phosphate <=> alpha-D-Glucosamine 1-phosphate. alpha-D-Glucosamine 1-phosphate <=> D-Glucosamine 6-phosphate (R02060, EC 5.4.2.10). Catalysed by phosphoglucosamine mutase: TherJR_0379.
(3) alpha-D-Glucosamine 1-phosphate <=> N-Acetyl-alpha-D-glucosamine 1-phosphate. Acetyl-CoA + alpha-D-Glucosamine 1-phosphate <=> CoA + N-Acetyl-alpha-D-glucosamine 1-phosphate (R05332, EC 2.3.1.157). Catalysed by bifunctional UDP-N-acetylglucosamine pyrophosphorylase / glucosamine-1-phosphate N-acetyltransferase: TherJR_0131.
(4) N-Acetyl-alpha-D-glucosamine 1-phosphate <=> UDP-N-acetyl-alpha-D-glucosamine. UTP + N-Acetyl-alpha-D-glucosamine 1-phosphate <=> Diphosphate + UDP-N-acetyl-alpha-D-glucosamine (R00416, EC 2.7.7.23). Catalysed by bifunctional UDP-N-acetylglucosamine pyrophosphorylase / glucosamine-1-phosphate N-acetyltransferase: TherJR_0131.
(5) UDP-N-acetyl-alpha-D-glucosamine <=> UDP-N-acetyl-3-(1-carboxyvinyl)-D-glucosamine. Phosphoenolpyruvate + UDP-N-acetyl-alpha-D-glucosamine <=> UDP-N-acetyl-3-(1-carboxyvinyl)-D-glucosamine + Orthophosphate (R00660, EC 2.5.1.7). Catalysed by UDP-N-acetylglucosamine 1-carboxyvinyltransferase: TherJR_0162, TherJR_2157.
(6) UDP-N-acetyl-3-(1-carboxyvinyl)-D-glucosamine <=> UDP-N-acetylmuramate. UDP-N-acetylmuramate + NAD+ <=> UDP-N-acetyl-3-(1-carboxyvinyl)-D-glucosamine + NADH + H+ (R03191, EC 1.3.1.98). Catalysed by UDP-N-acetylmuramate dehydrogenase: TherJR_2158. Alternatively: UDP-N-acetylmuramate + NADP+ <=> UDP-N-acetyl-3-(1-carboxyvinyl)-D-glucosamine + NADPH + H+ (R03192, EC 1.3.1.98). Catalysed by UDP-N-acetylmuramate dehydrogenase: TherJR_2158.

Tryptophan biosynthesis, chorismate => tryptophan (module M00023, complete in this genome)
(1) Chorismate <=> Anthranilate. Chorismate + Ammonia <=> Anthranilate + Pyruvate + H2O (R00985, EC 4.1.3.27). Catalysed by anthranilate synthase component I: TherJR_1607; anthranilate synthase component II: TherJR_1606. Alternatively: Chorismate + L-Glutamine <=> Anthranilate + Pyruvate + L-Glutamate (R00986, EC 4.1.3.27). Catalysed by anthranilate synthase component I: TherJR_1607; anthranilate synthase component II: TherJR_1606.
(2) Anthranilate <=> N-(5-Phospho-D-ribosyl)anthranilate. N-(5-Phospho-D-ribosyl)anthranilate + Diphosphate <=> Anthranilate + 5-Phospho-alpha-D-ribose 1-diphosphate (R01073, EC 2.4.2.18). Catalysed by anthranilate phosphoribosyltransferase: TherJR_1605.
(3) N-(5-Phospho-D-ribosyl)anthranilate <=> 1-(2-Carboxyphenylamino)-1-deoxy-D-ribulose 5-phosphate (R03509, EC 5.3.1.24). Catalysed by phosphoribosylanthranilate isomerase: TherJR_1603.
(4) 1-(2-Carboxyphenylamino)-1-deoxy-D-ribulose 5-phosphate <=> Indoleglycerol phosphate. 1-(2-Carboxyphenylamino)-1-deoxy-D-ribulose 5-phosphate <=> Indoleglycerol phosphate + CO2 + H2O (R03508, EC 4.1.1.48). Catalysed by indole-3-glycerol phosphate synthase: TherJR_1604.
(5) Indoleglycerol phosphate <=> L-Tryptophan. L-Serine + Indoleglycerol phosphate <=> L-Tryptophan + D-Glyceraldehyde 3-phosphate + H2O (R02722, EC 4.2.1.20). Catalysed by tryptophan synthase alpha chain: TherJR_1601; tryptophan synthase beta chain: TherJR_1602.

Threonine biosynthesis, aspartate => homoserine => threonine (module M00018, complete in this genome)
(1) L-Aspartate <=> 4-Phospho-L-aspartate. Reaction R00480 (TherJR_0357, TherJR_1400), as in step 1 of module M00527.
(2) 4-Phospho-L-aspartate <=> L-Aspartate 4-semialdehyde. Reaction R02291 (TherJR_1399), as in step 2 of module M00527.
(3) L-Aspartate 4-semialdehyde <=> L-Homoserine. L-Homoserine + NAD+ <=> L-Aspartate 4-semialdehyde + NADH + H+ (R01773, EC 1.1.1.3). Catalysed by homoserine dehydrogenase: TherJR_2114. Alternatively: L-Homoserine + NADP+ <=> L-Aspartate 4-semialdehyde + NADPH + H+ (R01775, EC 1.1.1.3). Catalysed by homoserine dehydrogenase: TherJR_2114.
(4) L-Homoserine <=> O-Phospho-L-homoserine. ATP + L-Homoserine <=> ADP + O-Phospho-L-homoserine (R01771, EC 2.7.1.39). Catalysed by homoserine kinase: TherJR_2113; homoserine kinase type II: TherJR_0030, TherJR_0056.
(5) O-Phospho-L-homoserine <=> L-Threonine. O-Phospho-L-homoserine + H2O <=> L-Threonine + Orthophosphate (R01466, EC 4.2.3.1). Catalysed by threonine synthase: TherJR_0934.

Ornithine biosynthesis, glutamate => ornithine (module M00028, complete in this genome)
(1) L-Glutamate <=> N-Acetyl-L-glutamate. Acetyl-CoA + L-Glutamate <=> CoA + N-Acetyl-L-glutamate (R00259, EC 2.3.1.1). Catalysed by amino-acid N-acetyltransferase: TherJR_2288; glutamate N-acetyltransferase / amino-acid N-acetyltransferase: TherJR_0347.
(2) N-Acetyl-L-glutamate <=> N-Acetyl-L-glutamate 5-phosphate. ATP + N-Acetyl-L-glutamate <=> ADP + N-Acetyl-L-glutamate 5-phosphate (R02649, EC 2.7.2.8). Catalysed by acetylglutamate kinase: TherJR_0350.
(3) N-Acetyl-L-glutamate 5-phosphate <=> N-Acetyl-L-glutamate 5-semialdehyde. N-Acetyl-L-glutamate 5-semialdehyde + Orthophosphate + NADP+ <=> N-Acetyl-L-glutamate 5-phosphate + NADPH + H+ (R03443, EC 1.2.1.38). Catalysed by N-acetyl-gamma-glutamyl-phosphate reductase: TherJR_0346.
(4) N-Acetyl-L-glutamate 5-semialdehyde <=> N-Acetylornithine. N-Acetylornithine + 2-Oxoglutarate <=> N-Acetyl-L-glutamate 5-semialdehyde + L-Glutamate (R02283, EC 2.6.1.11). Catalysed by acetylornithine/N-succinyldiaminopimelate aminotransferase: TherJR_0351.
(5) N-Acetylornithine <=> L-Ornithine. N-Acetylornithine + L-Glutamate <=> L-Ornithine + N-Acetyl-L-glutamate (R02282, EC 2.3.1.35). Catalysed by glutamate N-acetyltransferase / amino-acid N-acetyltransferase: TherJR_0347.

Guanine ribonucleotide biosynthesis, IMP => GDP,GTP (module M00050, complete in this genome)
(1) IMP <=> Xanthosine 5'-phosphate. IMP + NAD+ + H2O <=> Xanthosine 5'-phosphate + NADH + H+ (R01130, EC 1.1.1.205). Catalysed by IMP dehydrogenase: TherJR_1319.
(2) Xanthosine 5'-phosphate <=> GMP. ATP + Xanthosine 5'-phosphate + Ammonia <=> AMP + Diphosphate + GMP (R01230, EC 6.3.5.2). Catalysed by GMP synthase (glutamine-hydrolysing): TherJR_0787. Alternatively: ATP + Xanthosine 5'-phosphate + L-Glutamine + H2O <=> AMP + Diphosphate + GMP + L-Glutamate (R01231, EC 6.3.5.2). Catalysed by GMP synthase (glutamine-hydrolysing): TherJR_0787.
(3) GMP <=> GDP. ATP + GMP <=> ADP + GDP (R00332, EC 2.7.4.8). Catalysed by guanylate kinase: TherJR_1809.
(4) GDP <=> GTP. ATP + GDP <=> ADP + GTP (R00330, EC 2.7.4.6). Catalysed by nucleoside-diphosphate kinase: TherJR_0206.

Pyrimidine ribonucleotide biosynthesis, UMP => UDP/UTP,CDP/CTP (module M00052, complete in this genome)
(1) UMP <=> UDP. ATP + UMP <=> ADP + UDP (R00158, EC 2.7.4.22). Catalysed by uridylate kinase: TherJR_1358.
(2) UDP <=> UTP. ATP + UDP <=> ADP + UTP (R00156, EC 2.7.4.6). Catalysed by nucleoside-diphosphate kinase: TherJR_0206.
(3) UTP <=> CTP. ATP + UTP + Ammonia <=> ADP + Orthophosphate + CTP (R00571, EC 6.3.4.2). Catalysed by CTP synthase: TherJR_2922. Alternatively: ATP + UTP + L-Glutamine + H2O <=> ADP + Orthophosphate + CTP + L-Glutamate (R00573, EC 6.3.4.2). Catalysed by CTP synthase: TherJR_2922.
(4) CTP <=> CDP. ATP + CDP <=> ADP + CTP (R00570, EC 2.7.4.6). Catalysed by nucleoside-diphosphate kinase: TherJR_0206.

NAD biosynthesis, aspartate => quinolinate => NAD (module M00115, complete in this genome)
(1) L-Aspartate <=> Iminoaspartate. L-Aspartate + Oxygen <=> Iminoaspartate + Hydrogen peroxide (R00481, EC 1.4.3.16). Catalysed by L-aspartate oxidase: TherJR_0218.
(2) Iminoaspartate <=> Quinolinate. Quinolinate + 2 H2O + Orthophosphate <=> Iminoaspartate + Glycerone phosphate (R04292, EC 2.5.1.72). Catalysed by quinolinate synthase: TherJR_0217.
(3) Quinolinate <=> Nicotinate D-ribonucleotide. Nicotinate D-ribonucleotide + Diphosphate + CO2 <=> Quinolinate + 5-Phospho-alpha-D-ribose 1-diphosphate (R03348, EC 2.4.2.19). Catalysed by nicotinate-nucleotide pyrophosphorylase (carboxylating): TherJR_0219.
(4) Nicotinate D-ribonucleotide <=> Deamino-NAD+. ATP + Nicotinate D-ribonucleotide <=> Diphosphate + Deamino-NAD+ (R03005, EC 2.7.7.18). Catalysed by nicotinate-nucleotide adenylyltransferase: TherJR_2515.
(5) Deamino-NAD+ <=> NAD+. ATP + Deamino-NAD+ + L-Glutamine + H2O <=> AMP + Diphosphate + NAD+ + L-Glutamate (R00257, EC 6.3.5.1). Catalysed by NAD+ synthase (glutamine-hydrolysing): TherJR_1153.

Pentose phosphate pathway, non-oxidative phase, fructose-6P => ribose-5P (module M00007, complete in this genome)
(1) D-Fructose 6-phosphate + D-Glyceraldehyde 3-phosphate <=> D-Erythrose 4-phosphate + D-Xylulose 5-phosphate (R01067, EC 2.2.1.1). Catalysed by transketolase: TherJR_2764, TherJR_2765.
(2) D-Erythrose 4-phosphate + D-Fructose 6-phosphate <=> Sedoheptulose 7-phosphate + D-Glyceraldehyde 3-phosphate. Sedoheptulose 7-phosphate + D-Glyceraldehyde 3-phosphate <=> D-Erythrose 4-phosphate + D-Fructose 6-phosphate (R08575, EC 2.2.1.2). Catalysed by transaldolase: TherJR_2915.
(3) Sedoheptulose 7-phosphate + D-Glyceraldehyde 3-phosphate <=> D-Ribose 5-phosphate + D-Xylulose 5-phosphate (R01641, EC 2.2.1.1). Catalysed by transketolase: TherJR_2764, TherJR_2765.
(4) D-Xylulose 5-phosphate <=> D-Ribulose 5-phosphate. D-Ribulose 5-phosphate <=> D-Xylulose 5-phosphate (R01529, EC 5.1.3.1). Catalysed by ribulose-phosphate 3-epimerase: TherJR_1785.
(5) D-Ribulose 5-phosphate <=> D-Ribose 5-phosphate. D-Ribose 5-phosphate <=> D-Ribulose 5-phosphate (R01056, EC 5.3.1.6). Catalysed by ribose 5-phosphate isomerase B: TherJR_2899.

Coenzyme A biosynthesis, pantothenate => CoA (module M00120, complete in this genome)
(1) Pantothenate <=> D-4'-Phosphopantothenate. ATP + Pantothenate <=> ADP + D-4'-Phosphopantothenate (R03018, EC 2.7.1.33). Catalysed by type III pantothenate kinase: TherJR_0225.
(2) D-4'-Phosphopantothenate <=> (R)-4'-Phosphopantothenoyl-L-cysteine. CTP + D-4'-Phosphopantothenate + L-Cysteine <=> CMP + Diphosphate + (R)-4'-Phosphopantothenoyl-L-cysteine (R04231, EC 6.3.2.5). Catalysed by phosphopantothenoylcysteine decarboxylase / phosphopantothenate---cysteine ligase: TherJR_1807.
